SRR9222419.asm1 (Gibbons-Lab/2021_microbiome_course_data): Pyruvate metabolism
Organism: an organism or community that the file does not name
23 reactions and 41 genes.
The model file names no subsystems; reactions are grouped by the subsystem or pathway that their identifiers have in BiGG, VMH, KEGG or MetaCyc, so a group may be only a fragment of its pathway.

- Acetate + ATP <-> Acetyl-adenylate + Diphosphate in the cytosol. AADb, encoded by k141_327_5.
- Acetyl-adenylate + CoA <-> Acetyl-CoA + AMP in the cytosol. AADa, encoded by k141_327_5.
- Acetaldehyde + CoA + NAD+ <-> Acetyl-CoA + H+ + NADH in the cytosol. Acetaldehyde dehydrogenase (acetylating) (EC 1.2.1.10), encoded by k141_228_4 or k141_316_32 or k141_386_78.
- Acetyl-CoA + Phosphate <-> Acetyl phosphate + CoA in the cytosol. Phosphotransacetylase (EC 2.3.1.8), encoded by k141_123_28 or k141_186_60 or k141_289_34 or k141_361_16.
- Acetate + ATP <-> Acetyl phosphate + ADP in the cytosol. Acetate kinase (EC 2.7.2.1, 2.7.2.15), encoded by k141_123_27 or k141_168_13 or k141_232_9.
- Acetate + Succinyl-CoA <-> Acetyl-CoA + Succinate in the cytosol. Succinyl-CoA:acetate CoA transferase (EC 2.8.3.18), encoded by k141_359_16.
- Hydroxy ethyl Thiamin diphosphate + Lipoamide <-> S-Acetyldihydrolipoamide + Thiamine diphosphate in the cytosol. 2-alpha-Hydroxyethylthiamine diphosphate lipoamide, no gene assigned.
- Acetate + ATP + CoA -> Acetyl-CoA + AMP + Diphosphate in the cytosol. Acetyl-CoA synthetase (EC 6.2.1.1), encoded by k141_327_5.
- L-Lactaldehyde + NAD+ <-> H+ + Methylglyoxal + NADH in the cytosol. Alcohol dehydrogenase (L-lactaldehyde) (EC 1.1.1.21, 1.1.1.6, 1.1.1.78), encoded by k141_31_103.
- Reduced glutathione + H+ + Methylglyoxal -> S-lactoyl-glutathione in the cytosol. MLG, encoded by k141_358_20.
- H2O + S-lactoyl-glutathione -> Reduced glutathione + 2 H+ + D-Lactate in the cytosol. SLGH, encoded by k141_452_99.
- Reduced glutathione + D-Lactaldehyde + NAD+ <-> H+ + (R)-S-Lactoylglutathione + NADH in the cytosol. D-Lactaldehyde NAD+ oxidoreductase (glutathione-formylating), no gene assigned.
- D-Lactate + NAD+ <-> H+ + NADH + Pyruvate in the cytosol. D-lactate dehydrogenase (EC 1.1.1.28), encoded by k141_31_107 or k141_80_5.
- CoA + Pyruvate -> Acetyl-CoA + Formate in the cytosol. Pyruvate formate lyase (EC 2.3.1.54), encoded by k141_152_10 or k141_186_47 or (k141_152_10 and k141_152_11) or (k141_186_47 and k141_186_48) or (k141_186_47 and k141_186_48 and k141_431_2).
- CoA + Flavodoxin (oxidized) - obsolete + H+ + Pyruvate -> Acetyl-CoA + CO2 + Flavodoxin (reduced) - obsolete in the cytosol. Pyruvate flavodoxin oxidoreductase (EC 1.2.7.-, 1.2.7.1), encoded by k141_139_10 and k141_210_14.
- L-Lactate <-> D-Lactate in the cytosol. Lactate racemase (EC 5.1.2.1), encoded by k141_452_97.
- H2O + Methylglyoxal + NAD+ -> 2 H+ + NADH + Pyruvate in the cytosol. PANO, encoded by k141_366_12.
- Acetol cytosol + H+ + NADPH -> (S)-Propane-1,2-diol + NADP+ in the cytosol. Aldose reductase (acetol), encoded by k141_31_116 or k141_342_168 or k141_386_78.
- ATP [cytosol] + H2O [cytosol] + Sodium [cytosol] -> ADP [cytosol] + H+ [cytosol] + Sodium [extracellular space] + Phosphate [cytosol]. Sodium transport out via ABC system (EC 3.6.3.15, 3.6.3.7), encoded by k141_196_137 or (k141_206_3 and k141_206_4 and k141_293_53).
- H+ + Oxaloacetate -> CO2 + Pyruvate in the cytosol. Oxaloacetate decarboxylase (EC 1.1.1.38, 1.1.1.40, 4.1.1.3), encoded by k141_31_40 or k141_386_45 or k141_80_16 or (k141_118_22 and k141_80_16).
- H+ [cytosol] + 2 Sodium [cytosol] + Oxaloacetate [cytosol] -> CO2 [cytosol] + 2 Sodium [periplasm] + Pyruvate [cytosol]. Oxaloacetate decarboxylase sodium pump, encoded by k141_133_30 and k141_80_16.
- Acetaldehyde + H+ + NADH <-> Ethanol + NAD+ in the cytosol. Alcohol dehydrogenase  reverse rxn  acetaldehyde   ethanol (EC 1.1.1.1, 1.1.1.71), encoded by k141_165_12 or k141_3_68.
- Ethanol + NAD+ <-> Acetaldehyde + H+ + NADH in the cytosol. Alcohol dehydrogenase (ethanol) (EC 1.1.1.1, 1.1.1.71), encoded by k141_228_4 or k141_316_32 or k141_345_30 or k141_386_78 or k141_3_68 or k141_92_6.

Genes: k141_327_5, k141_228_4, k141_316_32, k141_386_78, k141_123_27, k141_168_13, k141_232_9, k141_31_103, k141_165_12, k141_3_68, k141_345_30, k141_92_6, k141_31_116, k141_342_168, k141_31_107, k141_80_5, k141_452_97, k141_358_20, k141_196_137, k141_206_3, k141_206_4, k141_293_53, k141_31_40, k141_386_45, k141_80_16, k141_118_22, k141_133_30, k141_366_12, k141_152_10, k141_186_47, k141_152_11, k141_186_48, k141_431_2, k141_139_10, k141_210_14, k141_123_28, k141_186_60, k141_289_34, k141_361_16, k141_452_99, k141_359_16